Model Exported from COBRA Toolbox (LucianaMartins26/DielModels): pathway not found
Organism: Arabidopsis thaliana
19 reactions and 44 genes.

reaction | equation | compartment | EC | gene rule | PMID
uridine 5'-monophosphate synthase / UMP synthase (PYRE-F) (UMPS) | 5-FU + 5-Phospho-alpha-D-ribose 1-diphosphate => 5-Fluorouridine monophosphate + Pyrophosphate_c | unknownCompartment3 | 2.4.2.10, 4.1.1.23 | AT3G54470 | -
thymidine kinase, putative | 5-Fluorodeoxyuridine + ATP_c => 5-Fluorodeoxyuridine monophosphate + ADP_c | unknownCompartment3 | 2.7.1.21 | TK1a [AT3G07800] or TK1b [AT5G23070] | -
phosphoribosyltransferase family protein | 5-Phospho-alpha-D-ribose 1-diphosphate + 6-Mercaptopurin => 6-Thioinosine 5'-monophosphate + Pyrophosphate_c | unknownCompartment3 | 2.4.2.8 | HGPT [AT1G71750] | -
inosine-5'-monophosphate dehydrogenase, putative | 6-Thioinosine 5'-monophosphate + H2O_c + NAD+ => 6-Thioxanthine 5'-monophosphate + H+_c + NADH | unknownCompartment3 | 1.1.1.205 | AT1G16350 or AT1G79470 | -
GMP synthase (glutamine-hydrolyzing), putative / glutamine amidotransferase, putative | 6-Thioxanthine 5'-monophosphate + ATP_c + H2O_c + L-Glutamine_c => 6-Thioguanosine monophosphate + AMP_c + L-Glutamate_c + Pyrophosphate_c | unknownCompartment3 | 6.3.5.2 | AT1G63660 | -
ferulate-5-hydroxylase | Ferulate + H+_c + NADPH + Oxygen_c => 5-Hydroxyferulate + H2O_c + NADP+ | unknownCompartment3 | 1.14.-.-, 1.14.13.- | CYP98A8 [AT1G74540] or CYP98A9 [AT1G74550] or CYP98A3 [AT2G40890] or AT3G24200 or DWF4 [AT3G50660] or BETA-OHASE 1 [AT4G25700] or FAH1 [AT4G36220] or CYP84A4 [AT5G04330] or BETA-OHASE 2 [AT5G52570] | -
CDA1 (CYTIDINE DEAMINASE 1) | 5'-Deoxy-5-fluorocytidine + H2O_c => 5'-Deoxy-5-fluorouridine + NH3_c | unknownCompartment3 | 3.5.4.5 | CDA1 [AT2G19570] | -
dihydropyrimidinase / DHPase / dihydropyrimidine amidohydrolase / hydantoinase (PYD2) | 5,6-Dihydro-5-fluorouracil + H2O_c => alpha-Fluoro-beta-ureidopropionic acid | unknownCompartment3 | 3.5.2.2 | PYD2 [AT5G12200] | -
BETA-UP (BETA-UREIDOPROPIONASE); beta-ureidopropionase | H2O_c + alpha-Fluoro-beta-ureidopropionic acid => CO2_c + NH3_c + alpha-Fluoro-beta-alanine | unknownCompartment3 | 3.5.1.6 | BETA-UP [AT5G64370] | -
ATXDH1 (XANTHINE DEHYDROGENASE 1); xanthine dehydrogenase | 6-Mercaptopurin + 2 H2O_c + 2 Oxygen_c => 6-Thiourate + 2 H2O2 | unknownCompartment3 | 1.17.1.4, 1.17.3.2 | XDH1 [AT4G34890] | -
inosine triphosphate pyrophosphatase, putative / HAM1 family protein | 6-Mercaptopurine ribonucleoside triphosphate + H2O_c => 6-Thioinosine 5'-monophosphate + Pyrophosphate_c | unknownCompartment3 | 3.6.1.19 | AT4G13720 | -
flavin-containing monooxygenase family protein / FMO family protein | H+_c + NADPH + Oxygen_c + Tamoxifen => H2O_c + NADP+ + Tamoxifen N-oxide | unknownCompartment3 | 1.14.13.8 | FMO [AT1G12200] | -
alcohol dehydrogenase, putative | Aldophosphamide + H+_c + NADH => Alcophosphamide + NAD+ | unknownCompartment3 | 1.1.1.1, 1.1.1.1, 1.1.1.284 | AT1G22430 or AT1G22440 or AT1G32780 or AT1G64710 or ADH1 [AT1G77120] or AT5G42250 or HOT5 [AT5G43940] | -
CAD4 (CINNAMYL ALCOHOL DEHYDROGENASE 4); cinnamyl-alcohol dehydrogenase | 4-Hydroxycinnamyl aldehyde + H+_c + NADPH => 4-Coumaryl alcohol_c + NADP+ | unknownCompartment3 | 1.1.1.195 | ATCAD4 [AT3G19450] or CAD5 [AT4G34230] | -
phosphoribosyltransferase family protein | 5-Phospho-alpha-D-ribose 1-diphosphate + 6-Methylmercaptopurine => 6-Methylthiopurine 5'-monophosphate ribonucleotide + Pyrophosphate_c | unknownCompartment3 | 2.4.2.8 | HGPT [AT1G71750] | -
phosphoribosyltransferase family protein | 5-Phospho-alpha-D-ribose 1-diphosphate + Thioguanine => 6-Thioguanosine monophosphate + Pyrophosphate_c | unknownCompartment3 | 2.4.2.8 | HGPT [AT1G71750] | -
ATGSTF7 (GLUTATHIONE S-TRANSFERASE 11); glutathione transferase | Aldophosphamide + Glutathione => 4-Glutathionyl cyclophosphamide + H2O_c | unknownCompartment3 | 2.5.1.18 | GSTF7 [AT1G02920] or GSTF5 [AT1G02940] or GSTF4 [AT1G02950] or AT1G65820 or GSTF3 [AT2G02930] or GSTU6 [AT2G29440] or GSTU4 [AT2G29460] or GSTU2 [AT2G29480] or GSTU1 [AT2G29490] or GSTF9 [AT2G30860] or GSTF8 [AT2G47730] or GSTF11 [AT3G03190] or GSTU27 [AT3G43800] | -
alcohol dehydrogenase, putative | 2-Phenyl-1,3-propanediol monocarbamate + NAD+ => 3-Carbamoyl-2-phenylpropionaldehyde + H+_c + NADH | unknownCompartment3 | 1.1.1.1, 1.1.1.1, 1.1.1.284 | AT1G22430 or AT1G22440 or AT1G32780 or AT1G64710 or ADH1 [AT1G77120] or AT5G42250 or HOT5 [AT5G43940] | -
alcohol dehydrogenase, putative | 4-Hydroxy-5-phenyltetrahydro-1,3-oxazin-2-one + NAD+ => 5-Phenyl-1,3-oxazinane-2,4-dione + H+_c + NADH | unknownCompartment3 | 1.1.1.1, 1.1.1.1, 1.1.1.284 | AT1G22430 or AT1G22440 or AT1G32780 or AT1G64710 or ADH1 [AT1G77120] or AT5G42250 or HOT5 [AT5G43940] | -